One subsystem of Mycoplasma genitalium G-37 SEED model (ModelSEED/ProjectNotebooks), a genome-scale metabolic model of Mycoplasmoides genitalium: 4 reactions and 4 genes.

reaction | equation | compartment | EC | gene rule | PMID
5,10-methylenetetrahydrofolate:NADP+ oxidoreductase | NADP + 5-10-Methylenetetrahydrofolate <-> NADPH + 5-10-Methenyltetrahydrofolate | cytosol | 1.5.1.5 | peg.13 | -
5,10-Methylenetetrahydrofolate:glycine hydroxymethyltransferase | H2O + Glycine + 5-10-Methylenetetrahydrofolate <-> L-Serine + Tetrahydrofolate | cytosol | 2.1.2.1 | peg.410 | -
5,6,7,8-Tetrahydrofolate:NADP+ oxidoreductase | NADP + Tetrahydrofolate <-> NADPH + H+ + Dihydrofolate | cytosol | 1.5.1.3 | peg.218 or peg.234 | -
Dihydrofolate:NADP+ oxidoreductase | NADP + Dihydrofolate <-> NADPH + H+ + Folate | cytosol | 1.5.1.3 | peg.218 or peg.234 | -

Subsystem: Folate Biosynthesis